# De Novo Triacylglycerol Biosynthesis TG(18:1(9Z)/22:5(7Z,10Z,13Z,16Z,19Z)/20:1(11Z)) (PW173187)

Organism: Rattus norvegicus
Category: Metabolic
Propagated by homology from PW023408

## Reactions among these elements
1. Dihydroxyacetone phosphate + NADH => Glycerol 3-phosphate + NAD; enzyme: Glycerol-3-phosphate dehydrogenase [NAD(+)], cytoplasmic
2. Oleoyl-CoA + Glycerol 3-phosphate => Coenzyme A + LysoPA(18:1(9Z)/0:0); enzyme: Glycerol-3-phosphate acyltransferase (Gpat2), glycerol-3-phosphate acyltransferase
3. LysoPA(18:1(9Z)/0:0) + Clupanodonoyl-CoA => Coenzyme A + PA(18:1(9Z)/22:5(7Z,10Z,13Z,16Z,19Z)); enzyme: 1-Acyl-sn-glycerol-3-phosphate acyltransferase
4. PA(18:1(9Z)/22:5(7Z,10Z,13Z,16Z,19Z)) + Water => DG(18:1(9Z)/22:5(7Z,10Z,13Z,16Z,19Z)/0:0) + Phosphate; enzyme: Phosphatidate phosphatase
5. DG(18:1(9Z)/22:5(7Z,10Z,13Z,16Z,19Z)/0:0) + Gondoyl-CoA => TG(18:1(9Z)/22:5(7Z,10Z,13Z,16Z,19Z)/20:1(11Z)) + Coenzyme A; enzyme: Diacylglycerol O-acyltransferase

## Proteins
Glycerol-3-phosphate dehydrogenase [NAD(+)], cytoplasmic (Gpd1, Q5I0F4)

## Metabolites
Clupanodonoyl-CoA; Coenzyme A; DG(18:1(9Z)/22:5(7Z,10Z,13Z,16Z,19Z)/0:0); Dihydroxyacetone phosphate; Glycerol 3-phosphate; Gondoyl-CoA; Hydrogen Ion; LysoPA(18:1(9Z)/0:0); NAD; NADH; Oleoyl-CoA; PA(18:1(9Z)/22:5(7Z,10Z,13Z,16Z,19Z)); Phosphate; TG(18:1(9Z)/22:5(7Z,10Z,13Z,16Z,19Z)/20:1(11Z)); Water

## Description
A triglyceride (TG, triacylglycerol, TAG, or triacylglyceride) is an ester derived from glycerol and three fatty acids. Triglycerides are the main constituents of body fat in humans and other animals, as well as vegetable fat. They are also present in the blood to enable the bidirectional transference of adipose fat and blood glucose from the liver, and are a major component of human skin oils. (Wikipedia) De novo biosynthesis of triglycerides is also known as the phosphatidic acid pathway, and it is mainly associated with the liver and adipose tissue. All membrane-localized enzymes are coloured dark green in the image. First, dihydroxyacetone phosphate (or glycerone phosphate) from glycolysis is used by the cytosolic enzyme glycerol-3-phosphate dehydrogenase [NAD(+)] to synthesize sn-glycerol 3-phosphate. Second, the mitochondrial outer membrane enzyme glycerol-3-phosphate acyltransferase esterifies an acyl-group to the sn-1 position of sn-glycerol 3-phosphate to form 1-acyl-sn-glycerol 3-phosphate (lysophosphatidic acid or LPA). The next three steps are localized to the endoplasmic reticulum membrane. The enzyme 1-acyl-sn-glycerol-3-phosphate acyltransferase converts LPA into phosphatidic acid (1,2-diacyl-sn-glycerol 3-phosphate) by esterifying an acyl-group to the sn-2 position of the glycerol backbone. Next, magnesium-dependent phosphatidate phosphatase catalyzes the conversion of phosphatidic acid into diacylglycerol. Last, the enzyme diacylglycerol O-acyltransferase synthesizes triacylglycerol from diacylglycerol and a fatty acyl-CoA.